Drug metabolism - other enzymes in Bifidobacteriaceae bacterium NR016
Subsystem of 2026093.4 (emmamglass/bacterialvaginosis_interactions), a genome-scale metabolic model of Bifidobacteriaceae bacterium NR016. It holds 7 reactions and 6 genes.
The model file names no subsystems; reactions are grouped by the subsystem or pathway that their identifiers have in BiGG, VMH, KEGG or MetaCyc, so a group may be only a fragment of its pathway.
Gene identifiers with a prefix, such as atm:ANT_25940, appear to be sequence matches in KEGG and can belong to other species.

1. 5-fluorouridine:phosphate alpha-D-ribosyltransferase, EC 2.4.2.3
   5-FU + Ribose 1-phosphate => 5-Fluorouridine + Phosphate  (cytosol)
   Genes: atm:ANT_25940

2. 6-Methylthiopurine 5'-Monophosphate Ribonucleotide:Diphosphate Phospho-D-Ribosyltransferase, EC 2.4.2.8
   6-Methylmercaptopurine + PRPP <=> 6-Methylthioinosine-5'-monophosphate + PPi + H+  (cytosol)
   Genes: gva:HMPREF0424_1133

3. 6-Thioinosine 5'-Monophosphate:Diphosphate Phospho-D-Ribosyltransferase, EC 2.4.2.8
   Mercaptopurine + PRPP <=> 6-Thioinosine 5'-monophosphate + PPi + H+  (cytosol)
   Genes: gva:HMPREF0424_1133

4. 6-thioinosine 5'-monophosphate:NAD+ oxidoreductase, EC 1.1.1.205
   6-Thioinosine 5'-monophosphate + H2O + NAD <=> 6-Thioxanthine 5'-monophosphate + NADH + H+  (cytosol)
   Genes: gva:HMPREF0424_0814 or gva:HMPREF0424_1082

5. 6-Thioxanthine 5'-Monophosphate:L-Glutamine Amido-Ligase (Amp-Forming), EC 6.3.5.2
   H2O + ATP + L-Glutamine + 6-Thioxanthine 5'-monophosphate <=> 6-Thioguanosine monophosphate + PPi + AMP + L-Glutamate + 3 H+  (cytosol)
   Genes: gva:HMPREF0424_0626

6. 6-Thioguanosine Monophosphate:Diphosphate Phospho-D-Ribosyltransferase, EC 2.4.2.8
   Thioguanine + PRPP <=> 6-Thioguanosine monophosphate + PPi + H+  (cytosol)
   Genes: gva:HMPREF0424_1133

7. 5'-deoxy-5-fluorocytidine aminohydrolase, EC 3.5.4.5
   5'-Deoxy-5-fluorocytidine + H2O + H+ <=> Doxifluridine + NH3  (cytosol)
   Genes: gva:HMPREF0424_0498

Genes: gva:HMPREF0424_0814, gva:HMPREF0424_1082, atm:ANT_25940, gva:HMPREF0424_1133, gva:HMPREF0424_0626, gva:HMPREF0424_0498